Glutamate metabolism in Odoribacter laneus YIT 12061
Subsystem of AGORA 1.03 Odoribacter laneus YIT 12061, a genome-scale metabolic model of Odoribacter laneus YIT 12061. It holds 9 reactions and 12 genes.

- D-Glutamate ⇌ L-glutamate(1-) in the cytosol. glutamate racemase (EC 5.1.1.3), encoded by 742817.3.peg.2116.
- ATP + L-glutamate(1-) + Ammonium → ADP + L-glutamine + H+ + phosphate in the cytosol. Glutamine Synthetase (EC 6.3.1.2), encoded by 742817.3.peg.2037 or 742817.3.peg.2202 or 742817.3.peg.2441.
- L-glutamine + H2O → L-glutamate(1-) + Ammonium in the cytosol. glutaminase (EC 1.4.1.13, 1.4.7.1, 3.5.1.2), encoded by 742817.3.peg.309.
- L-glutamate(1-) + H+ → 4-Aminobutanoate + CO2 in the cytosol. Glutamate Decarboxylase (EC 4.1.1.15), encoded by g.27487.CDS.19.
- L-glutamate(1-) + H2O + NADP+ ⇌ 2-Oxoglutarate + H+ + NADPH + Ammonium in the cytosol. glutamate dehydrogenase (NADP) (EC 1.4.1.13, 1.4.1.3, 1.4.1.4), encoded by 742817.3.peg.2418.
- 2 L-glutamate(1-) + NADP+ ⇌ 2-Oxoglutarate + L-glutamine + H+ + NADPH in the cytosol. L-Glutamate:NADP+ oxidoreductase (transaminating), encoded by (g.27487.CDS.935 or g.27487.CDS.812) and unknown gene.
- 2-Oxoglutarate + L-glutamine + H+ + NADPH → 2 L-glutamate(1-) + NADP+ in the cytosol. glutamate synthase (NADPH) (EC 1.4.1.13), encoded by 742817.3.peg.292 or 742817.3.peg.293.
- 1-Pyrroline-5-carboxylate + 2 H2O + NAD+ → L-glutamate(1-) + H+ + NADH in the cytosol. 1-pyrroline-5-carboxylate dehydrogenase (EC 1.2.1.88, 1.5.1.12), encoded by g.27487.CDS.1413.
- L-Glutamate 5-semialdehyde + H2O + NAD+ → L-glutamate(1-) + 2 H+ + NADH in the cytosol. 1-pyrroline-5-carboxylate dehydrogenase (EC 1.2.1.88, 1.5.1.12), encoded by g.27487.CDS.1413.

Genes: 742817.3.peg.2037, 742817.3.peg.2202, 742817.3.peg.2441, g.27487.CDS.19, 742817.3.peg.2418, 742817.3.peg.309, g.27487.CDS.935, g.27487.CDS.812, 742817.3.peg.2116, 742817.3.peg.292, 742817.3.peg.293, g.27487.CDS.1413